B_longum_NCC2705 (cumbof/muODE): wax esters biosynthesis II
Organism: an organism or community that the file does not name
33 reactions and 4 genes.

reaction | equation | compartment | EC | gene rule | PMID
rxn00873_c0: Butanoate:CoA ligase (AMP-forming) | ATP + CoA + Butyrate => H+ + AMP + PPi + Butyryl-CoA | cytosol | 6.2.1.2, 6.2.1.3 | NC_004307_2_1766 or NC_004307_2_361 or NC_004307_2_545 or NC_004307_2_988 | -
rxn00947_c0: Palmitate:CoA ligase (AMP-forming) | ATP + CoA + Palmitate => H+ + AMP + PPi + Palmitoyl-CoA | cytosol | 6.2.1.2, 6.2.1.3 | NC_004307_2_1766 or NC_004307_2_361 or NC_004307_2_545 or NC_004307_2_988 | -
rxn05247_c0: FACOAL140(ISO) | ATP + CoA + fa1 => AMP + PPi + fa1coa | cytosol | 6.2.1.2, 6.2.1.3 | NC_004307_2_1766 or NC_004307_2_361 or NC_004307_2_545 or NC_004307_2_988 | -
rxn05248_c0: FACOAL150(anteiso) | ATP + CoA + fa4 => AMP + PPi + fa4coa | cytosol | 6.2.1.2, 6.2.1.3 | NC_004307_2_1766 or NC_004307_2_361 or NC_004307_2_545 or NC_004307_2_988 | -
rxn05249_c0: FACOAL150(ISO) | ATP + CoA + fa3 => AMP + PPi + fa3coa | cytosol | 6.2.1.2, 6.2.1.3 | NC_004307_2_1766 or NC_004307_2_361 or NC_004307_2_545 or NC_004307_2_988 | -
rxn05250_c0: FACOAL160(ISO) | ATP + CoA + fa6 => AMP + PPi + fa6coa | cytosol | 6.2.1.2, 6.2.1.3 | NC_004307_2_1766 or NC_004307_2_361 or NC_004307_2_545 or NC_004307_2_988 | -
rxn05251_c0: FACOAL170(anteiso) | ATP + CoA + fa12 => AMP + PPi + fa12coa | cytosol | 6.2.1.2, 6.2.1.3 | NC_004307_2_1766 or NC_004307_2_361 or NC_004307_2_545 or NC_004307_2_988 | -
rxn05252_c0: FACOAL170(ISO) | ATP + CoA + fa11 => AMP + PPi + fa11coa | cytosol | 6.2.1.2, 6.2.1.3 | NC_004307_2_1766 or NC_004307_2_361 or NC_004307_2_545 or NC_004307_2_988 | -
rxn05736_c0: acyl-coenzyme A ligase | ATP + CoA + Myristic acid => H+ + AMP + PPi + Myristoyl-CoA | cytosol | 6.2.1.2, 6.2.1.3 | NC_004307_2_1766 or NC_004307_2_361 or NC_004307_2_545 or NC_004307_2_988 | -
rxn08448_c0: fatty-acid-CoA ligase (decanoate transport via vectoral Co-A coupling) | ATP [cytosol] + CoA [cytosol] + H+ [extracellular space] + Decanoate [extracellular space] => 2 H+ [cytosol] + AMP [cytosol] + PPi [cytosol] + Decanoyl-CoA [cytosol] | several | 6.2.1.2, 6.2.1.3 | NC_004307_2_1766 or NC_004307_2_361 or NC_004307_2_545 or NC_004307_2_988 | -
rxn08449_c0: fatty-acid-CoA ligase (dodecanoate transport via vectoral Co-A coupling) | ATP [cytosol] + CoA [cytosol] + H+ [extracellular space] + ddca [extracellular space] => 2 H+ [cytosol] + AMP [cytosol] + PPi [cytosol] + Lauroyl-CoA [cytosol] | several | 6.2.1.2, 6.2.1.3 | NC_004307_2_1766 or NC_004307_2_361 or NC_004307_2_545 or NC_004307_2_988 | -
rxn08450_c0: fatty-acid-CoA ligase (tetradecanoate transport via vectoral Co-A coupling) | ATP [cytosol] + CoA [cytosol] + H+ [extracellular space] + Myristic acid [extracellular space] => 2 H+ [cytosol] + AMP [cytosol] + PPi [cytosol] + Myristoyl-CoA [cytosol] | several | 6.2.1.2, 6.2.1.3 | NC_004307_2_1766 or NC_004307_2_361 or NC_004307_2_545 or NC_004307_2_988 | -
rxn08451_c0: fatty-acid-CoA ligase (tetradecenoate transport via vectoral Co-A coupling) | ATP [cytosol] + CoA [cytosol] + H+ [extracellular space] + tetradecenoate [extracellular space] => H+ [cytosol] + AMP [cytosol] + PPi [cytosol] + Tetradecenoyl-CoA [cytosol] | several | 6.2.1.2, 6.2.1.3 | NC_004307_2_1766 or NC_004307_2_361 or NC_004307_2_545 or NC_004307_2_988 | -
rxn08452_c0: fatty-acid-CoA ligase (hexadecanoate transport via vectoral Co-A coupling) | ATP [cytosol] + CoA [cytosol] + H+ [extracellular space] + Palmitate [extracellular space] => 2 H+ [cytosol] + AMP [cytosol] + PPi [cytosol] + Palmitoyl-CoA [cytosol] | several | 6.2.1.2, 6.2.1.3 | NC_004307_2_1766 or NC_004307_2_361 or NC_004307_2_545 or NC_004307_2_988 | -
rxn08453_c0: fatty-acid-CoA ligase (hexadecenoate transport via vectoral Co-A coupling) | ATP [cytosol] + CoA [cytosol] + H+ [extracellular space] + hexadecenoate [extracellular space] => H+ [cytosol] + AMP [cytosol] + PPi [cytosol] + Hexadecenoyl-CoA [cytosol] | several | 6.2.1.2, 6.2.1.3 | NC_004307_2_1766 or NC_004307_2_361 or NC_004307_2_545 or NC_004307_2_988 | -
rxn08454_c0: fatty-acid-CoA ligase (octadecanoate transport via vectoral Co-A coupling) | ATP [cytosol] + CoA [cytosol] + H+ [extracellular space] + ocdca [extracellular space] => 2 H+ [cytosol] + AMP [cytosol] + PPi [cytosol] + strcoa [cytosol] | several | 6.2.1.2, 6.2.1.3 | NC_004307_2_1766 or NC_004307_2_361 or NC_004307_2_545 or NC_004307_2_988 | -
rxn08455_c0: fatty-acid-CoA ligase (octadecenoate transport via vectoral Co-A coupling) | ATP [cytosol] + CoA [cytosol] + H+ [extracellular space] + octadecenoate [extracellular space] => H+ [cytosol] + AMP [cytosol] + PPi [cytosol] + Octadecenoyl-CoA [cytosol] | several | 6.2.1.2, 6.2.1.3 | NC_004307_2_1766 or NC_004307_2_361 or NC_004307_2_545 or NC_004307_2_988 | -
rxn08456_c0: fatty-acid-CoA ligase (hexanoate transport via vectoral Co-A coupling) | ATP [cytosol] + CoA [cytosol] + H+ [extracellular space] + Hexanoate [extracellular space] => 2 H+ [cytosol] + AMP [cytosol] + PPi [cytosol] + Hexanoyl-CoA [cytosol] | several | 6.2.1.2, 6.2.1.3 | NC_004307_2_1766 or NC_004307_2_361 or NC_004307_2_545 or NC_004307_2_988 | -
rxn08457_c0: fatty-acid-CoA ligase (octanoate transport via vectoral Co-A coupling) | ATP [cytosol] + CoA [cytosol] + H+ [extracellular space] + octanoate [extracellular space] => 2 H+ [cytosol] + AMP [cytosol] + PPi [cytosol] + Octanoyl-CoA [cytosol] | several | 6.2.1.2, 6.2.1.3 | NC_004307_2_1766 or NC_004307_2_361 or NC_004307_2_545 or NC_004307_2_988 | -
rxn09444_c0: octanoyl-CoA ligase | ATP + CoA + octanoate => H+ + AMP + PPi + Octanoyl-CoA | cytosol | 6.2.1.2, 6.2.1.3 | NC_004307_2_1766 or NC_004307_2_361 or NC_004307_2_545 or NC_004307_2_988 | -
rxn09447_c0: fatty-acid--CoA ligase (octadecynoate) | ATP + CoA + octadecynoate => AMP + PPi + Octadecynoyl-CoA | cytosol | 6.2.1.2, 6.2.1.3 | NC_004307_2_1766 or NC_004307_2_361 or NC_004307_2_545 or NC_004307_2_988 | -
rxn09449_c0: acyl-coenzyme A ligase | ATP + CoA + ocdca => H+ + AMP + PPi + strcoa | cytosol | 6.2.1.2, 6.2.1.3 | NC_004307_2_1766 or NC_004307_2_361 or NC_004307_2_545 or NC_004307_2_988 | -
rxn09452_c0: acyl-coenzyme A ligase | ATP + CoA + ddca => H+ + AMP + PPi + Lauroyl-CoA | cytosol | 6.2.1.2, 6.2.1.3 | NC_004307_2_1766 or NC_004307_2_361 or NC_004307_2_545 or NC_004307_2_988 | -
rxn09453_c0: fatty-acid--CoA ligase (decanoate), peroxisomal | ATP + CoA + Decanoate => H+ + AMP + PPi + Decanoyl-CoA | cytosol | 6.2.1.2, 6.2.1.3 | NC_004307_2_1766 or NC_004307_2_361 or NC_004307_2_545 or NC_004307_2_988 | -
rxn10019_c0: fatty-acid--CoA ligase (Iso-C16:1) | ATP + CoA + Fatty acid (Iso-C16:1) <=> H+ + AMP + PPi + Iso-C16:1 CoA | cytosol | 6.2.1.2, 6.2.1.3 | NC_004307_2_1766 or NC_004307_2_361 or NC_004307_2_545 or NC_004307_2_988 | -
rxn10020_c0: fatty-acid--CoA ligase (anteiso-C17:1) | ATP + CoA + Fatty acid (Anteiso-C17:1) <=> H+ + AMP + PPi + Anteiso-C17:1 CoA | cytosol | 6.2.1.2, 6.2.1.3 | NC_004307_2_1766 or NC_004307_2_361 or NC_004307_2_545 or NC_004307_2_988 | -
rxn10021_c0: fatty-acid--CoA ligase (Iso-C17:1) | ATP + CoA + Fatty acid (Iso-C17:1) <=> H+ + AMP + PPi + Iso-C17:1 CoA | cytosol | 6.2.1.2, 6.2.1.3 | NC_004307_2_1766 or NC_004307_2_361 or NC_004307_2_545 or NC_004307_2_988 | -
rxn10404_c0: fatty-acid--CoA ligase (Iso-C14:0) | ATP + CoA + fa1 => AMP + PPi + Iso-C14:0 CoA | cytosol | 6.2.1.2, 6.2.1.3 | NC_004307_2_1766 or NC_004307_2_361 or NC_004307_2_545 or NC_004307_2_988 | -
rxn10405_c0: fatty-acid--CoA ligase (anteiso-C15:0) | ATP + CoA + fa4 => AMP + PPi + Anteiso-C15:0 CoA | cytosol | 6.2.1.2, 6.2.1.3 | NC_004307_2_1766 or NC_004307_2_361 or NC_004307_2_545 or NC_004307_2_988 | -
rxn10406_c0: fatty-acid--CoA ligase (Iso-C15:0) | ATP + CoA + fa3 => AMP + PPi + Iso-C15:0 CoA | cytosol | 6.2.1.2, 6.2.1.3 | NC_004307_2_1766 or NC_004307_2_361 or NC_004307_2_545 or NC_004307_2_988 | -
rxn10407_c0: fatty-acid--CoA ligase (Iso-C16:0) | ATP + CoA + fa6 => AMP + PPi + Iso-C16:0 CoA | cytosol | 6.2.1.2, 6.2.1.3 | NC_004307_2_1766 or NC_004307_2_361 or NC_004307_2_545 or NC_004307_2_988 | -
rxn10409_c0: fatty-acid--CoA ligase (Iso-C17:0) | ATP + CoA + fa11 => AMP + PPi + Iso-C17:0 CoA | cytosol | 6.2.1.2, 6.2.1.3 | NC_004307_2_1766 or NC_004307_2_361 or NC_004307_2_545 or NC_004307_2_988 | -
rxn12282_c0: acyl coa transferase (c18:1(c9)) | ATP + CoA + Oleate => H+ + AMP + PPi + cis-octadec-9-enoyl-coa | cytosol | 6.2.1.2, 6.2.1.3 | NC_004307_2_1766 or NC_004307_2_361 or NC_004307_2_545 or NC_004307_2_988 | -